KBase model GCF_000355765.4: Streptomycin biosynthesis
Organism: Nitrosospira lacus
6 reactions and 8 genes.
The model file names no subsystems; reactions are grouped by the subsystem or pathway that their identifiers have in BiGG, VMH, KEGG or MetaCyc, so a group may be only a fragment of its pathway.

1. dTTP:alpha-D-glucose-1-phosphate thymidylyltransferase (rxn01675_c0), EC 2.7.7.24
   Glucose-1-phosphate + TTP ⇌ PPi + dTDPglucose  (cytosol)
   Genes: EBAPG3_RS01375
   KEGG R02328

2. dTDPglucose 4,6-hydro-lyase (rxn01997_c0), EC 4.2.1.46
   dTDPglucose → H2O + dTDP-4-oxo-6-deoxy-D-glucose  (cytosol)
   Genes: EBAPG3_RS01385 and EBAPG3_RS11110
   KEGG R06513

3. dTDP-4-dehydro-6-deoxy-D-glucose 3,5-epimerase (rxn02000_c0), EC 5.1.3.13
   dTDP-4-oxo-6-deoxy-D-glucose ⇌ dTDP-4-oxo-L-rhamnose  (cytosol)
   Genes: EBAPG3_RS01370
   KEGG R06514

4. dTDP-6-deoxy-L-mannose:NADP+ 4-oxidoreductase (rxn02003_c0), EC 1.1.1.133
   NADP + dTDP-rhamnose ⇌ NADPH + H+ + dTDP-4-oxo-L-rhamnose  (cytosol)
   Genes: EBAPG3_RS01380
   KEGG R02777

5. 1D-myo-Inositol 3-phosphate phosphohydrolase (rxn00883_c0), EC 3.1.3.25
   H2O + Inositol 3-phosphate → Phosphate + L-Inositol  (cytosol)
   Genes: EBAPG3_RS04005 and EBAPG3_RS05505
   KEGG R01187

6. ATP:D-glucose 6-phosphotransferase (rxn00216_c0), EC 2.7.1.1, 2.7.1.2
   ATP + D-Glucose ⇌ ADP + H+ + D-glucose-6-phosphate  (cytosol)
   Genes: EBAPG3_RS12085
   KEGG R00299

Genes: EBAPG3_RS01370, EBAPG3_RS01385, EBAPG3_RS11110, EBAPG3_RS01375, EBAPG3_RS04005, EBAPG3_RS05505, EBAPG3_RS12085, EBAPG3_RS01380